AGORA2 Pseudomonas aeruginosa PA21 ST175: Terpenoid backbone biosynthesis
Organism: Pseudomonas aeruginosa PA21 ST175
17 reactions and 14 genes.
Reactions are grouped by the subsystem they have in other AGORA2 strains.

reaction | equation | compartment | EC | gene rule | PMID
DXPS: 1-deoxy-D-xylulose 5-phosphate synthase | Glyceraldehyde 3-phosphate + H+ + Pyruvate → CO2 + 1-deoxy-D-xylulose 5-phosphate | cytoplasm | 4.1.3.37 | 1285581.3.5299.peg | -
DXPRIr: 1-deoxy-D-xylulose reductoisomerase, reversible | 1-deoxy-D-xylulose 5-phosphate + H+ + NADPH ⇌ 2-C-methyl-D-erythritol 4-phosphate + NADP+ | cytoplasm | 1.1.1.267 | H123_RS04305 or WP_003158292.1 | -
MEPCT: 2-C-methyl-D-erythritol 4-phosphate cytidylyltransferase | 2-C-methyl-D-erythritol 4-phosphate + CTP + H+ → 4-(cytidine 5-diphospho)-2-C-methyl-D-erythritol + Diphosphate | cytoplasm | 2.7.7.60 | WP_003092359.1 or H123_RS04390 | -
CDPMEK: 4-(cytidine 5-diphospho)-2-C-methyl-D-erythritol kinase | 4-(cytidine 5-diphospho)-2-C-methyl-D-erythritol + ATP → 2-phospho-4-(cytidine 5-diphospho)-2-C-methyl-D-erythritol + ADP + H+ | cytoplasm | 2.7.1.148 | H123_RS29235 | -
MECDPS: 2-C-methyl-D-erythritol 2,4-cyclodiphosphate synthase | 2-phospho-4-(cytidine 5-diphospho)-2-C-methyl-D-erythritol → 2-C-methyl-D-erythritol 2,4-cyclodiphosphate + CMP | cytoplasm | 4.6.1.12 | H123_RS04420 or WP_003098560.1 | -
MECDPDH2: 2C-methyl-D-erythritol 2,4 cyclodiphosphate dehydratase | 2-C-methyl-D-erythritol 2,4-cyclodiphosphate + NADH → 1-hydroxy-2-methyl-2-(E)-butenyl 4-diphosphate + H2O + NAD+ | cytoplasm | 1.17.7.1 | H123_RS25235 | -
DMPPS: 1-hydroxy-2-methyl-2-(E)-butenyl 4-diphosphate reductase (dmpp) | 1-hydroxy-2-methyl-2-(E)-butenyl 4-diphosphate + H+ + NADH → Dimethylallyl diphosphate + H2O + NAD+ | cytoplasm | 1.17.1.2 | WP_003094724.1 or H123_RS11260 | -
DMADPMAT: Dimethylallyl-diphosphate:aspulvinone-E dimethylallyltransferase | Aspulvinone E + 2 Dimethylallyl diphosphate ⇌ Aspulvinone H + 2 Diphosphate | cytoplasm | - | H123_RS26565 | -
DMPPS2r: 4-hydroxy-3-methylbut-2-enyl diphosphate reductase (NADP), reversible | 1-hydroxy-2-methyl-2-(E)-butenyl 4-diphosphate + H+ + NADPH ⇌ Dimethylallyl diphosphate + H2O + NADP+ | cytoplasm | 1.17.1.2 | H123_RS11260 or WP_003094724.1 | -
LCNGDMAT: dimethylallyl-diphosphate:leachianone-G 2-dimethylallyltransferase | Dimethylallyl diphosphate + Leachianone G ⇌ Diphosphate + Sophoraflavanone G | cytoplasm | - | H123_RS09265 | -
IPDPS: 1-hydroxy-2-methyl-2-(E)-butenyl 4-diphosphate reductase (ipdp) | 1-hydroxy-2-methyl-2-(E)-butenyl 4-diphosphate + H+ + NADH → H2O + Isopentenyl diphosphate + NAD+ | cytoplasm | 1.17.1.2 | H123_RS11260 or WP_003094724.1 | -
HETT: all-trans-Heptaprenyltransferase | all-trans-Heptaprenyl diphosphate + Isopentenyl diphosphate → all-trans-Octaprenyl diphosphate + Diphosphate | cytoplasm | 2.5.1.90 | - | -
HEXTT: trans-hexaprenyltranstransferase | all-trans-Hexaprenyl diphosphate + Isopentenyl diphosphate → all-trans-Heptaprenyl diphosphate + Diphosphate | cytoplasm | 2.5.1.30 | - | -
IPFPHS: Hexaprenyl-pyrophosphate-synthase | Farnesyl diphosphate + 3 Isopentenyl diphosphate → all-trans-Hexaprenyl diphosphate + 3 Diphosphate | cytoplasm | 2.5.1.83 | - | -
IPDPS2: isopentenyl-diphosphateNAD(P)+ oxidoreductase | 1-hydroxy-2-methyl-2-(E)-butenyl 4-diphosphate + H+ + NADPH → H2O + Isopentenyl diphosphate + NADP+ | cytoplasm | 1.17.1.2 | H123_RS11260 or WP_003094724.1 | -
PCYSOR: S-prenyl-L-cysteine:oxygen oxidoreductase | H2O + O2 + Prenyl-L-cysteine → L-cysteine + Hydrogen peroxide + Prenal | cytoplasm | - | WP_003095789.1 | -
SDPNPT: solanesyl-diphosphate:4-hydroxybenzoate nonaprenyltransferase | 4-hydroxybenzoate + all-trans-Nonaprenyl diphosphate; solanesyl diphosphate ⇌ Nonaprenyl-4-hydroxybenzoate + Diphosphate | cytoplasm | - | H123_RS26565 | -